bin_197 (David-Lee86/min-com-choc): neurosporene biosynthesis
Organism: an organism or community that the file does not name
5 reactions.

reaction | equation | compartment | EC | gene rule | PMID
Geranylgeranyl-diphosphate:geranylgeranyl-diphosphate | 2 geranylgeranyl diphosphate -> prephytoene diphosphate + diphosphate | cytosol | - | - | -
prephytoene diphosphate:geranylgeranyl-diphosphate | prephytoene diphosphate -> 15-cis-phytoene + diphosphate | cytosol | - | - | -
15-cis-phytoene desaturase | 15-cis-phytoene + an oxidized electron carrier -> all-trans phytofluene + a reduced two electron carrier | cytosol | - | - | -
all-trans phytofluene desaturase | all-trans phytofluene + an oxidized electron carrier -> all-trans-ζ-carotene + a reduced two electron carrier | cytosol | - | - | -
2-step phytoene desaturase (ambiguous) | all-trans-ζ-carotene + an oxidized electron carrier -> all-trans neurosporene + a reduced two electron carrier | cytosol | - | - | -